Chloroalkane and chloroalkene degradation in Clostridium thermocellum (strain DSM 1313 / LMG 6656 / LQ8)
Subsystem of Path2Models BMID000000142707, a genome-scale metabolic model of Clostridium thermocellum (strain DSM 1313 / LMG 6656 / LQ8). It holds 3 reactions and 4 genes.
The model assigns no subsystems; reactions are grouped by the KEGG pathway of their KEGG reaction, so a group may be only a fragment of its pathway. Arrows are two-way because the pipeline did not curate directions.

reaction | equation | compartment | EC | gene rule | PMID
MNXR10316_i: reduced ferredoxin:acetylene oxidoreductase (ATP-hydrolysing) | 2 H(+) + reduced ferredoxin + H2O + ATP + acetylene <-> oxidized ferredoxin + ADP + phosphate + ethene | intracellular | 1.18.6.1 | Clo1313_2331 or Clo1313_2332 or Clo1313_2339 | -
MNXR15972_i: trans-3-Chloro-2-propene-1-ol:NAD+ oxidoreductase | H(+) + NADH(2-) + trans-3-Chloroallyl aldehyde <-> 3-chloroprop-2-en-1-ol + NAD(+) | intracellular | 1.1.1.1 | Clo1313_1798 | -
MNXR15973_i: cis-3-chloro-2-propene-1-ol:NAD+ oxidoreductase | H(+) + NADH(2-) + cis-3-Chloroallyl aldehyde <-> cis-3-chloroprop-2-en-1-ol + NAD(+) | intracellular | 1.1.1.1 | Clo1313_1798 | -